Amino sugar and nucleotide sugar metabolism in Lactiplantibacillus plantarum WCFS1
Subsystem of model_lp12 (SystemsBioinformatics/pub-data), a genome-scale metabolic model of Lactiplantibacillus plantarum WCFS1. It holds 34 reactions and 39 genes.

reaction | equation | compartment | EC | gene rule | PMID
000839: R02334 (Chitin+H2O<=>Chitobiose+Chitin) | H2O <=> Chitin + Chitobiose | C 00001 | - | lp_3075 or lp_3117 | -
004505: R00022 (Chitobiose+H2O<=>2N-Acetyl-D-glucosamine) | Chitobiose + H2O <=> 2 N-Acetyl-D-glucosamine | C 00001 | - | lp_3645 | -
004988: R01201 (ATP+N-Acetyl-D-glucosamine<=>ADP+N-Acetyl-D-glucosamine6-phosphate) | N-Acetyl-D-glucosamine + ATP <=> N-Acetyl-D-glucosamine 6-phosphate + ADP | C 00001 | - | lp_3509 | -
000613: R08555 ((R)-Lactate+N-Acetyl-D-glucosamine6-phosphate<=>N-Acetylmuramicacid6-phosphate+H2O) | N-Acetyl-D-glucosamine 6-phosphate + (R)-Lactate <=> N-Acetylmuramic acid 6-phosphate + H2O | C 00001 | - | lp_3523 | -
002501: R02059 (N-Acetyl-D-glucosamine6-phosphate+H2O<=>D-Glucosamine6-phosphate+Acetate) | N-Acetyl-D-glucosamine 6-phosphate + H2O <=> Acetate + D-Glucosamine 6-phosphate | C 00001 | - | lp_0562 | -
010452: R00765 (D-Glucosamine6-phosphate+H2O<=>D-Fructose6-phosphate+Ammonia) | D-Glucosamine 6-phosphate + H2O <=> D-Fructose 6-phosphate + Ammonia | C 00001 | - | lp_0226 | -
010455: R00768 (L-Glutamine+D-Fructose6-phosphate<=>L-Glutamate+D-Glucosamine6-phosphate) | D-Fructose 6-phosphate + L-Glutamine <=> L-Glutamate + D-Glucosamine 6-phosphate | C 00001 | - | lp_3335 or lp_0822 | -
002516: R02060 (alpha-D-Glucosamine1-phosphate<=>D-Glucosamine6-phosphate) | alpha-D-Glucosamine 1-phosphate <=> D-Glucosamine 6-phosphate | C 00001 | - | lp_0820 | -
002530: R02087 (N-Acetyl-D-glucosamine6-phosphate<=>N-Acetyl-D-mannosamine6-phosphate) | N-Acetyl-D-glucosamine 6-phosphate <=> N-Acetyl-D-mannosamine 6-phosphate | C 00001 | - | lp_3571 | -
003548: R02705 (ATP+N-Acetyl-D-mannosamine<=>ADP+N-Acetyl-D-mannosamine6-phosphate) | N-Acetyl-D-mannosamine + ATP <=> ADP + N-Acetyl-D-mannosamine 6-phosphate | C 00001 | - | lp_3567 | -
005002: R01206 (Chitin+H2O<=>N-Acetyl-D-glucosamine+Chitin) | H2O <=> Chitin + N-Acetyl-D-glucosamine | C 00001 | - | lp_3117 or lp_3075 | -
005005: R01207 (N-Acetyl-D-glucosamine<=>N-Acetyl-D-mannosamine) | N-Acetyl-D-glucosamine <=> N-Acetyl-D-mannosamine | C 00001 | - | lp_3566 | -
006767: R01811 (N-Acetylneuraminate<=>N-Acetyl-D-mannosamine+Pyruvate) | N-Acetylneuraminate <=> N-Acetyl-D-mannosamine + Pyruvate | C 00001 | - | lp_3568 | -
007026: R00414 (UDP-N-acetyl-alpha-D-glucosamine+H2O<=>N-Acetyl-D-mannosamine+UDP) | UDP-N-acetyl-alpha-D-glucosamine + H2O <=> N-Acetyl-D-mannosamine + UDP | C 00001 | - | lp_1173 | -
006952: R01786 (ATP+alpha-D-Glucose<=>ADP+alpha-D-Glucose6-phosphate) | alpha-D-Glucose + ATP <=> ADP + alpha-D-Glucose 6-phosphate | C 00001 | - | lp_3172 or lp_1573 | -
009476: R00959 (D-Glucose1-phosphate<=>alpha-D-Glucose6-phosphate) | D-Glucose 1-phosphate <=> alpha-D-Glucose 6-phosphate | C 00001 | - | lp_0764 | -
003500: R02740 (alpha-D-Glucose6-phosphate<=>beta-D-Fructose6-phosphate) | alpha-D-Glucose 6-phosphate <=> beta-D-Fructose 6-phosphate | C 00001 | - | lp_2502 | -
006765: R01819 (D-Mannose6-phosphate<=>beta-D-Fructose6-phosphate) | D-Mannose 6-phosphate <=> beta-D-Fructose 6-phosphate | C 00001 | - | lp_2384 | -
004261: R03920 (ATP+beta-D-Fructose<=>ADP+beta-D-Fructose6-phosphate) | beta-D-Fructose + ATP <=> beta-D-Fructose 6-phosphate + ADP | C 00001 | - | lp_3637 or lp_0184 | -
004125: R02630 (ProteinN(pi)-phospho-L-histidine+D-Mannose<=>Proteinhistidine+D-Mannose6-phosphate) | D-Mannose + Protein N(pi)-phospho-L-histidine <=> Protein histidine + D-Mannose 6-phosphate | C 00001 | - | lp_3136 | -
007001: R00420 (UDP-N-acetyl-alpha-D-glucosamine<=>UDP-N-acetyl-D-mannosamine) | UDP-N-acetyl-alpha-D-glucosamine <=> UDP-N-acetyl-D-mannosamine | C 00001 | - | lp_1173 | -
000294: R01092 (ATP+alpha-D-Galactose<=>ADP+alpha-D-Galactose1-phosphate) | alpha-D-Galactose + ATP <=> ADP + alpha-D-Galactose 1-phosphate | C 00001 | - | lp_3482 | -
009481: R00955 (UDP-glucose+alpha-D-Galactose1-phosphate<=>D-Glucose1-phosphate+UDP-alpha-D-galactose) | UDP-glucose + alpha-D-Galactose 1-phosphate <=> D-Glucose 1-phosphate + UDP-alpha-D-galactose | C 00001 | - | lp_3480 | -
003023: R00289 (UTP+D-Glucose1-phosphate<=>Diphosphate+UDP-glucose) | D-Glucose 1-phosphate + UTP <=> UDP-glucose + Diphosphate | C 00001 | - | lp_0757 | -
003024: R00291 (UDP-glucose<=>UDP-alpha-D-galactose) | UDP-glucose <=> UDP-alpha-D-galactose | C 00001 | - | lp_2105 or lp_0709 or lp_1200 or lp_2872 or lp_3481 | -
006796: R00505 (UDP-alpha-D-galactose<=>UDP-alpha-D-galactofuranose) | UDP-alpha-D-galactose <=> UDP-alpha-D-galactofuranose | C 00001 | - | lp_1219 or lp_1176 | -
006806: R00502 (UTP+alpha-D-Galactose1-phosphate<=>Diphosphate+UDP-alpha-D-galactose) | UTP + alpha-D-Galactose 1-phosphate <=> UDP-alpha-D-galactose + Diphosphate | C 00001 | - | lp_1801 | -
009590: R00948 (ATP+D-Glucose1-phosphate<=>Diphosphate+ADP-glucose) | D-Glucose 1-phosphate + ATP <=> ADP-glucose + Diphosphate | C 00001 | - | lp_0022 or lp_0021 | -
007018: R00418 (UDP-N-acetyl-alpha-D-glucosamine<=>UDP-N-acetyl-D-galactosamine) | UDP-N-acetyl-alpha-D-glucosamine <=> UDP-N-acetyl-D-galactosamine | C 00001 | - | lp_3481 or lp_1200 or lp_2872 or lp_2105 or lp_0709 | -
003506: R01433 (D-Xylose+1,4-beta-D-Xylan<=>1,4-beta-D-Xylan+H2O) | D-Xylose <=> 1,4-beta-D-Xylan + H2O | C 00001 | - | lp_0396 | -
005710: R09009 (UDP-L-arabinose<=>UDP-L-arabinofuranose) | UDP-L-arabinose <=> UDP-L-arabinofuranose | C 00001 | - | lp_1176 or lp_1219 | -
005745: R00660 (Phosphoenolpyruvate+UDP-N-acetyl-alpha-D-glucosamine<=>UDP-N-acetyl-3-(1-carboxyvinyl)-D-glucosamine+Orthophosphate) | UDP-N-acetyl-alpha-D-glucosamine + Phosphoenolpyruvate <=> UDP-N-acetyl-3-(1-carboxyvinyl)-D-glucosamine + Orthophosphate | C 00001 | - | lp_0510 | -
009584: R03191 (UDP-N-acetylmuramate+NAD+<=>UDP-N-acetyl-3-(1-carboxyvinyl)-D-glucosamine+NADH+H+) | UDP-N-acetylmuramate + NAD+ <=> UDP-N-acetyl-3-(1-carboxyvinyl)-D-glucosamine + H+ + NADH | C 00001 | - | lp_0814 | -
009583: R03192 (UDP-N-acetylmuramate+NADP+<=>UDP-N-acetyl-3-(1-carboxyvinyl)-D-glucosamine+NADPH+H+) | UDP-N-acetylmuramate + NADP+ <=> UDP-N-acetyl-3-(1-carboxyvinyl)-D-glucosamine + NADPH + H+ | C 00001 | - | lp_0814 | -